Heme synthesis in Aeromonas dhakensis 173
Subsystem of AGORA2 Aeromonas dhakensis 173, a genome-scale metabolic model of Aeromonas dhakensis 173, version 2.01. It holds 9 reactions and 10 genes.

reaction | equation | compartment | EC | gene rule | PMID
FCLTc: Ferrochelatase, Cytosol | Fe2+ + Protoporphyrin → 2 proton + Protoheme | cytosol | - | F879_RS0104870 | -
HEMEOS: Heme O synthase | Farnesyl diphosphate + Water + Protoheme → Heme O + Diphosphate | cytosol | 2.5.1.- | F879_RS0119950 | -
G1SAT: glutamate-1-semialdehyde aminotransferase | L-Glutamate 1-semialdehyde ⇌ 5-Amino-4-oxopentanoate | cytosol | 5.4.3.8 | F879_RS0117920 | -
PPBNGS: Porphobilinogen Synthase | 2 5-Amino-4-oxopentanoate → 2 Water + proton + Porphobilinogen | cytosol | 4.2.1.24 | F879_RS0118170 | -
HMBS: Hydroxymethylbilane Synthase | Water + 4 Porphobilinogen → Hydroxymethylbilane + 4 Ammonium | cytosol | 2.5.1.61, 4.3.1.8 | F879_RS0111740 | -
UPP3S: Uroporphyrinogen-Iii Synthase | Hydroxymethylbilane → Water + Uroporphyrinogen III | cytosol | 4.2.1.75 | F879_RS0111745 or (WP_017779028.1 or F879_RS0105805) | -
UPPDC1: Uroporphyrinogen Decarboxylase (Uroporphyrinogen Iii) | 4 proton + Uroporphyrinogen III → 4 Carbon dioxide + Coproporphyrinogen III | cytosol | 4.1.1.37 | F879_RS0108290 | -
CPPPGO: Coproporphyrinogen Oxidase (O2 Required) | Coproporphyrinogen III + 2 proton + O2 → 2 Carbon dioxide + 2 Water + Protoporphyrinogen IX | cytosol | 1.3.3.3 | F879_RS0102515 | -
UPPDC2b: uroporphyrinogen decarboxylase (uroporphyrinogen I) | UroporphyrinogenI + 4 proton → 4 Carbon dioxide + Coproporphyrinogen I | cytosol | 4.1.1.37 | F879_RS0108290 | -